Pathway: Lipoic acid metabolism - Haloferax volcanii DS2
KEGG pathway hvo00785
Organism: Haloferax volcanii DS2 (Prokaryotes > Archaea > Methanobacteriota > Haloferax)
Projected from a reference pathway through KEGG orthologs, so not all of it need apply to this organism.
Class: Metabolism > Metabolism of cofactors and vitamins

## Pyruvate oxidation, pyruvate => acetyl-CoA (module M00307, complete in this genome)
(1) Pyruvate + Thiamin diphosphate => 2-(alpha-Hydroxyethyl)thiamine diphosphate. Pyruvate + Thiamin diphosphate <=> 2-(alpha-Hydroxyethyl)thiamine diphosphate + CO2 (R00014, EC 1.2.4.1). Catalysed by pyruvate dehydrogenase E1 component subunit alpha: oadhA4 (HVO_2209), oadhA1 (HVO_2958); pyruvate dehydrogenase E1 component subunit beta: oadhB1 (HVO_2959).
(2) 2-(alpha-Hydroxyethyl)thiamine diphosphate + Enzyme N6-(lipoyl)lysine <=> [Dihydrolipoyllysine-residue acetyltransferase] S-acetyldihydrolipoyllysine + Thiamin diphosphate (R03270, EC 1.2.4.1). Catalysed by pyruvate dehydrogenase E1 component subunit alpha: oadhA4, oadhA1; pyruvate dehydrogenase E1 component subunit beta: oadhB1.
(3) [Dihydrolipoyllysine-residue acetyltransferase] S-acetyldihydrolipoyllysine => Acetyl-CoA + Enzyme N6-(dihydrolipoyl)lysine. Acetyl-CoA + Enzyme N6-(dihydrolipoyl)lysine <=> CoA + [Dihydrolipoyllysine-residue acetyltransferase] S-acetyldihydrolipoyllysine (R02569, EC 2.3.1.12). Catalysed by pyruvate dehydrogenase E2 component (dihydrolipoyllysine-residue acetyltransferase): dsa1 (HVO_2960).
Alternative to steps 1-3: Pyruvate => Acetyl-CoA. Pyruvate + CoA + NAD+ <=> Acetyl-CoA + CO2 + NADH + H+ (R00209, EC 1.2.1.104). Catalysed by pyruvate dehydrogenase E1 component subunit alpha: oadhA4, oadhA1; pyruvate dehydrogenase E1 component subunit beta: oadhB1; dihydrolipoyl dehydrogenase: lpdA (HVO_2961); pyruvate dehydrogenase E2 component (dihydrolipoyllysine-residue acetyltransferase): dsa1. Alternatively: 2 Reduced ferredoxin + Acetyl-CoA + CO2 + 2 H+ <=> 2 Oxidized ferredoxin + Pyruvate + CoA (R01196, EC 1.2.7.1). Catalysed by pyruvate ferredoxin oxidoreductase alpha subunit: porA (HVO_1305); pyruvate ferredoxin oxidoreductase beta subunit: porB (HVO_1304).
(4) Enzyme N6-(dihydrolipoyl)lysine <=> Enzyme N6-(lipoyl)lysine. Enzyme N6-(dihydrolipoyl)lysine + NAD+ <=> Enzyme N6-(lipoyl)lysine + NADH + H+ (R07618, EC 1.8.1.4). Catalysed by dihydrolipoyl dehydrogenase: lpdA.

## Glycine cleavage system (module M00621, complete in this genome)
(1) Glycine + Lipoylprotein <=> [Protein]-S8-aminomethyldihydrolipoyllysine + CO2 (R03425, EC 1.4.4.2). Catalysed by glycine cleavage system P protein (glycine dehydrogenase) subunit 1: gcvP1 (HVO_2402); glycine cleavage system P protein (glycine dehydrogenase) subunit 2: gcvP2 (HVO_2401).
(2) [Protein]-S8-aminomethyldihydrolipoyllysine + Tetrahydrofolate <=> Dihydrolipoylprotein + 5,10-Methylenetetrahydrofolate + Ammonia (R04125, EC 2.1.2.10). Catalysed by glycine cleavage system T protein (aminomethyltransferase): HVO_0397, gcvT (HVO_2404).
(3) Dihydrolipoylprotein <=> Lipoylprotein. Dihydrolipoylprotein + NAD+ <=> Lipoylprotein + NADH + H+ (R03815, EC 1.8.1.4). Catalysed by dihydrolipoyl dehydrogenase: lpdA.
(4) From the substrate of step 2: Glycine + Tetrahydrofolate => Ammonia + 5,10-Methylenetetrahydrofolate. Glycine + Tetrahydrofolate + NAD+ <=> 5,10-Methylenetetrahydrofolate + Ammonia + CO2 + NADH + H+ (R01221, EC 1.4.1.27). Catalysed by glycine cleavage system P protein (glycine dehydrogenase) subunit 1: gcvP1; glycine cleavage system P protein (glycine dehydrogenase) subunit 2: gcvP2; dihydrolipoyl dehydrogenase: lpdA; glycine cleavage system T protein (aminomethyltransferase): HVO_0397, gcvT; glycine cleavage system H protein: gcvH (HVO_2403).

## Lipoic acid biosynthesis, plants and bacteria, octanoyl-ACP => dihydrolipoyl-E2/H (module M00881, partly present)
(1) Octanoyl-[acp] => [Lipoyl-carrier protein E2]-N6-octanoyl-L-lysine. Reaction R12427. No gene is listed for this step.
(2) [Lipoyl-carrier protein E2]-N6-octanoyl-L-lysine => Enzyme N6-(dihydrolipoyl)lysine. [Lipoyl-carrier protein E2]-N6-octanoyl-L-lysine + [Fe-S] cluster scaffold protein carrying a [4Fe-4S]2+ cluster + 2 S-Adenosyl-L-methionine + 2 Reduced [2Fe-2S] ferredoxin + 8 H+ <=> Enzyme N6-(dihydrolipoyl)lysine + [Fe-S] cluster scaffold protein + 2 Hydrogen sulfide + 4 Fe2+ + 2 L-Methionine + 2 5'-Deoxyadenosine + 2 Oxidized [2Fe-2S] ferredoxin (R12423, EC 2.8.1.8). Catalysed by lipoyl synthase: lipA (HVO_2957).
(3) From the substrate of step 1: Octanoyl-[acp] => [Glycine cleavage system H]-N6-octanoyl-L-lysine. Reaction R12428. No gene is listed for this step.
(4) [Glycine cleavage system H]-N6-octanoyl-L-lysine => Dihydrolipoylprotein. [Glycine cleavage system H]-N6-octanoyl-L-lysine + [Fe-S] cluster scaffold protein carrying a [4Fe-4S]2+ cluster + 2 S-Adenosyl-L-methionine + 2 Reduced [2Fe-2S] ferredoxin + 8 H+ <=> Dihydrolipoylprotein + [Fe-S] cluster scaffold protein + 2 Hydrogen sulfide + 4 Fe2+ + 2 L-Methionine + 2 5'-Deoxyadenosine + 2 Oxidized [2Fe-2S] ferredoxin (R12424, EC 2.8.1.8). Catalysed by lipoyl synthase: lipA.

## Further reactions
Dihydrolipoylprotein => Enzyme N6-(dihydrolipoyl)lysine. Dihydrolipoylprotein + Lipoyl-carrier protein E2 <=> Glycine cleavage system H + Enzyme N6-(dihydrolipoyl)lysine (R12432, EC 2.3.1.204). Catalysed by lipoyl-[GcvH]:protein N-lipoyltransferase: HVO_1815.
(R)-Lipoate => Lipoyl-AMP. ATP + (R)-Lipoate <=> Diphosphate + Lipoyl-AMP (R07770, EC 6.3.1.20). Catalysed by lipoate---protein ligase: lpl (HVO_0572).
Octanoic acid => [Lipoyl-carrier protein E2]-N6-octanoyl-L-lysine. ATP + Octanoic acid + Lipoyl-carrier protein E2 <=> [Lipoyl-carrier protein E2]-N6-octanoyl-L-lysine + AMP + Diphosphate (R12429, EC 6.3.1.20). Catalysed by lipoate---protein ligase: lpl.
(R)-Lipoate => Lipoylprotein. ATP + (R)-Lipoate + Glycine cleavage system H <=> Lipoylprotein + AMP + Diphosphate (R12433, EC 6.3.1.20). Catalysed by lipoate---protein ligase: lpl.
Dihydrolipoate => Dihydrolipoyl-AMP. ATP + Dihydrolipoate <=> Dihydrolipoyl-AMP + Diphosphate (R12434). Catalysed by lipoate---protein ligase: lpl.
(R)-Lipoate => Enzyme N6-(lipoyl)lysine. ATP + (R)-Lipoate + Lipoyl-carrier protein E2 <=> Enzyme N6-(lipoyl)lysine + AMP + Diphosphate (R12449, EC 6.3.1.20). Catalysed by lipoate---protein ligase: lpl.

## Modules complete in this genome
Glycine cleavage system (M00621)
Pyruvate oxidation, pyruvate => acetyl-CoA (M00307)
